Metabolic pathways - Halomonas cupida (part 5 of 9)
KEGG pathway hck01100
Organism: Halomonas cupida (Prokaryotes > Bacteria > other Gammaproteobacteria > Halomonas)
The steps and any description are KEGG's general ones. This genome's genes are matched to them by orthology.

## Methionine biosynthesis, aspartate => homoserine => methionine (module M00017, partly present)
3. L-Aspartate 4-semialdehyde <=> L-Homoserine. Reaction R01773 (MRB56_20520), as in step 3 of module M00018. Alternatively: Reaction R01775 (MRB56_20520), as in step 3 of module M00018.
4. L-Homoserine <=> O-Succinyl-L-homoserine. Succinyl-CoA + L-Homoserine <=> CoA + O-Succinyl-L-homoserine (R01777, EC 2.3.1.46). Catalysed by homoserine O-acetyltransferase/O-succinyltransferase: MRB56_22635.
5. O-Succinyl-L-homoserine <=> L-Cystathionine. Reaction R03260. No gene is listed for this step.
6. From the product of step 3: L-Homoserine <=> O-Phospho-L-homoserine. Reaction R01771 (MRB56_21275), as in step 4 of module M00018.
7. O-Phospho-L-homoserine <=> L-Cystathionine. Reaction R13363. No gene is listed for this step.
8. L-Cystathionine <=> L-Homocysteine. L-Cystathionine + H2O <=> L-Homocysteine + Ammonia + Pyruvate (R01286, EC 4.4.1.13). Catalysed by cysteine-S-conjugate beta-lyase: metC (MRB56_23725); cysteine-S-conjugate beta-lyase: MRB56_20635.
9. L-Homocysteine <=> L-Methionine. 5-Methyltetrahydrofolate + L-Homocysteine <=> Tetrahydrofolate + L-Methionine (R00946, EC 2.1.1.13). Catalysed by 5-methyltetrahydrofolate--homocysteine methyltransferase: metH (MRB56_11010). Alternatively: 5-Methyltetrahydropteroyltri-L-glutamate + L-Homocysteine <=> Tetrahydropteroyltri-L-glutamate + L-Methionine (R04405, EC 2.1.1.14). Catalysed by 5-methyltetrahydropteroyltriglutamate--homocysteine methyltransferase: metE (MRB56_19910).

## Reductive citrate cycle (Arnon-Buchanan cycle) (module M00173, partly present)
1. Acetyl-CoA <=> Pyruvate. Reaction R01196 or R10866. No gene is listed for this step.
2. Pyruvate <=> Phosphoenolpyruvate. ATP + Pyruvate + H2O <=> AMP + Phosphoenolpyruvate + Orthophosphate (R00199, EC 2.7.9.2). Catalysed by pyruvate, water dikinase: ppsA (MRB56_10220).
3. Phosphoenolpyruvate <=> Oxaloacetate. Orthophosphate + Oxaloacetate <=> H2O + Phosphoenolpyruvate + CO2 (R00345, EC 4.1.1.31). Catalysed by phosphoenolpyruvate carboxylase: ppc (MRB56_13845).
4. Oxaloacetate <=> (S)-Malate. Reaction R00342 (MRB56_18005), as in step 10 of module M00009.
5. (S)-Malate <=> Fumarate. Reaction R01082 (MRB56_11700, MRB56_13075), as in step 9 of module M00009.
6. Fumarate <=> Succinate. Reaction R02164 (sdhA, MRB56_16920, sdhC, sdhD), as in step 8 of module M00009.
7. Succinate <=> Succinyl-CoA. Reaction R00405 (sucD, sucC), as in step 7 of module M00009.
8. Succinyl-CoA <=> 2-Oxoglutarate. Reaction R01197. No gene is listed for this step.
9. 2-Oxoglutarate <=> Isocitrate. Reaction R00267 (icd), as in step 3 of module M00009.
10. Isocitrate <=> cis-Aconitate. Reaction R01900 (acnB, acnA), as in step 2 of module M00009.
11. cis-Aconitate <=> Citrate. Reaction R01325 (acnB, acnA), as in step 2 of module M00009.
12. Citrate <=> (3S)-Citryl-CoA. Reaction R01322. No gene is listed for this step.
13. (3S)-Citryl-CoA <=> Oxaloacetate + Acetyl-CoA. Reaction R00354. No gene is listed for this step.

## Photorespiration (module M00532, partly present)
1. D-Ribulose 1,5-bisphosphate <=> 2-Phosphoglycolate + 3-Phospho-D-glycerate. Reaction R03140. No gene is listed for this step.
2. 2-Phosphoglycolate <=> Glycolate. 2-Phosphoglycolate + H2O <=> Glycolate + Orthophosphate (R01334, EC 3.1.3.18). Catalysed by phosphoglycolate phosphatase: MRB56_14125, MRB56_17220.
3. Glycolate + Oxygen <=> Glyoxylate + Hydrogen peroxide (R00475, EC 1.1.3.15). Catalysed by glycolate dehydrogenase FAD-linked subunit: glcD (MRB56_04640); glycolate dehydrogenase FAD-binding subunit: glcE (MRB56_04635); glycolate dehydrogenase iron-sulfur subunit: glcF (MRB56_04630).
4. Hydrogen peroxide => Oxygen. 2 Hydrogen peroxide <=> Oxygen + 2 H2O (R00009, EC 1.11.1.6). Catalysed by catalase: MRB56_07945, katE (MRB56_21780).
5. From the product of step 3: Glyoxylate + L-Glutamate <=> 2-Oxoglutarate + Glycine. Glycine + 2-Oxoglutarate <=> Glyoxylate + L-Glutamate (R00372, EC 2.6.1.44). Catalysed by alanine-glyoxylate transaminase / serine-glyoxylate transaminase / serine-pyruvate transaminase: MRB56_04690.
Alternative to step 5: Glyoxylate <=> Glycine. L-Alanine + Glyoxylate <=> Pyruvate + Glycine (R00369, EC 2.6.1.44). Catalysed by alanine-glyoxylate transaminase / serine-glyoxylate transaminase / serine-pyruvate transaminase: MRB56_04690.
6. Glycine <=> L-Serine. Reaction R00945 (MRB56_18205, MRB56_18575), as in step 4 of module M00975.
7. L-Serine + Glyoxylate <=> Hydroxypyruvate + Glycine (R00588, EC 2.6.1.45). Catalysed by alanine-glyoxylate transaminase / serine-glyoxylate transaminase / serine-pyruvate transaminase: MRB56_04690.
8. Hydroxypyruvate <=> D-Glycerate. D-Glycerate + NAD+ <=> Hydroxypyruvate + NADH + H+ (R01388, EC 1.1.1.29, 1.1.1.81). Catalysed by glycerate dehydrogenase: MRB56_11660; glyoxylate/hydroxypyruvate reductase: MRB56_05090. Alternatively: D-Glycerate + NADP+ <=> Hydroxypyruvate + NADPH + H+ (R01392, EC 1.1.1.79, 1.1.1.81). Catalysed by glyoxylate/hydroxypyruvate reductase: MRB56_05090.
9. D-Glycerate <=> 3-Phospho-D-glycerate. Reaction R01514. No gene is listed for this step.
10. From the product of step 7: Glycine <=> Ammonia. Reaction R01221 (gcvP, lpdA, gcvT, gcvH), as in step 4 of module M00621.

## Lysine degradation, bacteria, L-lysine => glutarate => succinate/acetyl-CoA (module M00957, partly present)
1. L-Lysine <=> 5-Aminopentanamide. Reaction R00449. No gene is listed for this step.
2. 5-Aminopentanamide <=> 5-Aminopentanoate. 5-Aminopentanamide + H2O <=> 5-Aminopentanoate + Ammonia (R02273, EC 3.5.1.30). Catalysed by 5-aminopentanamidase: MRB56_02130.
3. 5-Aminopentanoate <=> 5-Oxopentanoate. 5-Aminopentanoate + 2-Oxoglutarate <=> 5-Oxopentanoate + L-Glutamate (R02274, EC 2.6.1.48). Catalysed by 5-aminovalerate/4-aminobutyrate aminotransferase: gabT (MRB56_16760).
4. 5-Oxopentanoate <=> Glutarate. 5-Oxopentanoate + NAD+ + H2O <=> Glutarate + NADH + H+ (R02401, EC 1.2.1.20). Catalysed by succinate-semialdehyde dehydrogenase / glutarate-semialdehyde dehydrogenase: MRB56_05535, MRB56_07855, MRB56_09370, MRB56_14815, MRB56_16755.
5. Glutarate + 2-Oxoglutarate <=> (S)-2-Hydroxyglutarate + Succinate. Reaction R12216. No gene is listed for this step.
6. (S)-2-Hydroxyglutarate <=> 2-Oxoglutarate. (S)-2-Hydroxyglutarate + Quinone <=> 2-Oxoglutarate + Hydroquinone (R12217, EC 1.1.5.13). Catalysed by (S)-2-hydroxyglutarate dehydrogenase: lhgO (MRB56_04415).
7. From the product of step 4: Glutarate <=> Glutaryl-CoA. Glutarate + Succinyl-CoA <=> Glutaryl-CoA + Succinate (R13035, EC 2.8.3.-). Catalysed by glutaryl-CoA transferase: MRB56_10190.
8. Glutaryl-CoA <=> Crotonoyl-CoA. Glutaryl-CoA + Electron-transferring flavoprotein <=> Crotonoyl-CoA + Reduced electron-transferring flavoprotein + CO2 (R02488, EC 1.3.8.6). Catalysed by glutaryl-CoA dehydrogenase: MRB56_10185.
9. Crotonoyl-CoA <=> (S)-3-Hydroxybutanoyl-CoA. Reaction R03026 (MRB56_06995, MRB56_16145, fadB), as in step 26 of module M00087.
10. (S)-3-Hydroxybutanoyl-CoA <=> Acetoacetyl-CoA. Reaction R01975 (MRB56_16145, fadB), as in step 27 of module M00087.
11. Acetoacetyl-CoA <=> Acetyl-CoA. Reaction R00238 (MRB56_01280, MRB56_14625, MRB56_16150, fadA), as in step 28 of module M00087.

## C5 isoprenoid biosynthesis, non-mevalonate pathway (module M00096, partly present)
1. D-Glyceraldehyde 3-phosphate + Pyruvate <=> 1-Deoxy-D-xylulose 5-phosphate. Pyruvate + D-Glyceraldehyde 3-phosphate <=> 1-Deoxy-D-xylulose 5-phosphate + CO2 (R05636, EC 2.2.1.7). Catalysed by 1-deoxy-D-xylulose-5-phosphate synthase: dxs (MRB56_00485).
2. 1-Deoxy-D-xylulose 5-phosphate <=> 2-C-Methyl-D-erythritol 4-phosphate. 2-C-Methyl-D-erythritol 4-phosphate + NADP+ <=> 1-Deoxy-D-xylulose 5-phosphate + NADPH + H+ (R05688, EC 1.1.1.267). Catalysed by 1-deoxy-D-xylulose-5-phosphate reductoisomerase: ispC (MRB56_03065).
3. 2-C-Methyl-D-erythritol 4-phosphate <=> 4-(Cytidine 5'-diphospho)-2-C-methyl-D-erythritol. 2-C-Methyl-D-erythritol 4-phosphate + CTP <=> 4-(Cytidine 5'-diphospho)-2-C-methyl-D-erythritol + Diphosphate (R05633, EC 2.7.7.60). Catalysed by 2-C-methyl-D-erythritol 4-phosphate cytidylyltransferase: ispD (MRB56_18315).
4. 4-(Cytidine 5'-diphospho)-2-C-methyl-D-erythritol <=> 2-Phospho-4-(cytidine 5'-diphospho)-2-C-methyl-D-erythritol. 4-(Cytidine 5'-diphospho)-2-C-methyl-D-erythritol + ATP <=> 2-Phospho-4-(cytidine 5'-diphospho)-2-C-methyl-D-erythritol + ADP (R05634, EC 2.7.1.148). Catalysed by 4-diphosphocytidyl-2-C-methyl-D-erythritol kinase: ispE (MRB56_08400).
5. 2-Phospho-4-(cytidine 5'-diphospho)-2-C-methyl-D-erythritol <=> 2-C-Methyl-D-erythritol 2,4-cyclodiphosphate. 2-Phospho-4-(cytidine 5'-diphospho)-2-C-methyl-D-erythritol <=> 2-C-Methyl-D-erythritol 2,4-cyclodiphosphate + CMP (R05637, EC 4.6.1.12). Catalysed by 2-C-methyl-D-erythritol 2,4-cyclodiphosphate synthase: ispF (MRB56_18310).
6. 2-C-Methyl-D-erythritol 2,4-cyclodiphosphate <=> 1-Hydroxy-2-methyl-2-butenyl 4-diphosphate. 2-C-Methyl-D-erythritol 2,4-cyclodiphosphate + 2 Reduced ferredoxin <=> 1-Hydroxy-2-methyl-2-butenyl 4-diphosphate + H2O + 2 Oxidized ferredoxin (R08689, EC 1.17.7.1). Catalysed by (E)-4-hydroxy-3-methylbut-2-enyl-diphosphate synthase: ispG (MRB56_19435). Alternatively: 1-Hydroxy-2-methyl-2-butenyl 4-diphosphate + H2O + Oxidized flavodoxin <=> 2-C-Methyl-D-erythritol 2,4-cyclodiphosphate + Reduced flavodoxin (R10859, EC 1.17.7.3). Catalysed by (E)-4-hydroxy-3-methylbut-2-enyl-diphosphate synthase: ispG.
7. 1-Hydroxy-2-methyl-2-butenyl 4-diphosphate <=> Isopentenyl diphosphate. 1-Hydroxy-2-methyl-2-butenyl 4-diphosphate + 2 Reduced ferredoxin + 2 H+ <=> Isopentenyl diphosphate + 2 Oxidized ferredoxin + H2O (R05884, EC 1.17.7.4). Catalysed by 4-hydroxy-3-methylbut-2-en-1-yl diphosphate reductase: ispH (MRB56_02635).
8. Isopentenyl diphosphate <=> Dimethylallyl diphosphate. Reaction R01123. No gene is listed for this step.

## Pimeloyl-ACP biosynthesis, BioC-BioH pathway, malonyl-ACP => pimeloyl-ACP (module M00572, partly present)
1. Malonyl-[acyl-carrier protein] <=> Malonyl-[acp] methyl ester. S-Adenosyl-L-methionine + Malonyl-[acyl-carrier protein] <=> S-Adenosyl-L-homocysteine + Malonyl-[acp] methyl ester (R09543, EC 2.1.1.197). Catalysed by malonyl-CoA O-methyltransferase: MRB56_09330.
2. Malonyl-[acp] methyl ester <=> 3-Ketoglutaryl-[acp] methyl ester. Malonyl-[acp] methyl ester + Malonyl-[acyl-carrier protein] <=> 3-Ketoglutaryl-[acp] methyl ester + CO2 + Acyl-carrier protein (R10115, EC 2.3.1.179, 2.3.1.41). Catalysed by 3-oxoacyl-[acyl-carrier-protein] synthase I: fabB, MRB56_02230; 3-oxoacyl-[acyl-carrier-protein] synthase II: MRB56_02215, fabF.
3. 3-Ketoglutaryl-[acp] methyl ester <=> 3-Hydroxyglutaryl-[acp] methyl ester. 3-Ketoglutaryl-[acp] methyl ester + NADPH + H+ <=> 3-Hydroxyglutaryl-[acp] methyl ester + NADP+ (R10116, EC 1.1.1.100). Catalysed by 3-oxoacyl-[acyl-carrier protein] reductase: MRB56_00355, MRB56_02185, fabG, MRB56_05770, MRB56_09745, MRB56_11130.
4. 3-Hydroxyglutaryl-[acp] methyl ester <=> Enoylglutaryl-[acp] methyl ester. 3-Hydroxyglutaryl-[acp] methyl ester <=> Enoylglutaryl-[acp] methyl ester + H2O (R10117, EC 4.2.1.59). Catalysed by 3-hydroxyacyl-[acyl-carrier-protein] dehydratase: fabZ.
5. Enoylglutaryl-[acp] methyl ester <=> Glutaryl-[acp] methyl ester. Reaction R10118. No gene is listed for this step.
6. Glutaryl-[acp] methyl ester <=> 3-Ketopimeloyl-[acp] methyl ester. Glutaryl-[acp] methyl ester + Malonyl-[acyl-carrier protein] <=> 3-Ketopimeloyl-[acp] methyl ester + CO2 + Acyl-carrier protein (R10119, EC 2.3.1.179, 2.3.1.41). Catalysed by 3-oxoacyl-[acyl-carrier-protein] synthase I: fabB, MRB56_02230; 3-oxoacyl-[acyl-carrier-protein] synthase II: MRB56_02215, fabF.
7. 3-Ketopimeloyl-[acp] methyl ester <=> 3-Hydroxypimeloyl-[acp] methyl ester. 3-Ketopimeloyl-[acp] methyl ester + NADPH + H+ <=> 3-Hydroxypimeloyl-[acp] methyl ester + NADP+ (R10120, EC 1.1.1.100). Catalysed by 3-oxoacyl-[acyl-carrier protein] reductase: MRB56_00355, MRB56_02185, fabG, MRB56_05770, MRB56_09745, MRB56_11130.
8. 3-Hydroxypimeloyl-[acp] methyl ester <=> Enoylpimeloyl-[acp] methyl ester. 3-Hydroxypimeloyl-[acp] methyl ester <=> Enoylpimeloyl-[acp] methyl ester + H2O (R10121, EC 4.2.1.59). Catalysed by 3-hydroxyacyl-[acyl-carrier-protein] dehydratase: fabZ.
9. Enoylpimeloyl-[acp] methyl ester <=> Pimeloyl-[acyl-carrier protein] methyl ester. Reaction R10122. No gene is listed for this step.
10. Pimeloyl-[acyl-carrier protein] methyl ester <=> Pimeloyl-[acyl-carrier protein]. Pimeloyl-[acyl-carrier protein] methyl ester + H2O <=> Pimeloyl-[acyl-carrier protein] + Methanol (R09725, EC 3.1.1.85). Catalysed by pimeloyl-[acyl-carrier protein] methyl ester esterase: MRB56_09335.

## Lysine degradation, bacteria, L-lysine => D-lysine => succinate (module M00960, partly present)
1. L-Lysine <=> D-Lysine (R00460, EC 5.1.1.10). Catalysed by amino-acid racemase: MRB56_07005.
2. D-Lysine <=> 6-Amino-2-oxohexanoate (R13034). Catalysed by D-lysine oxidase: MRB56_10025.
3. 6-Amino-2-oxohexanoate <=> Delta1-Piperideine-2-carboxylate. 6-Amino-2-oxohexanoate <=> Delta1-Piperideine-2-carboxylate + H2O (R04175). Non-enzymatic.
4. Delta1-Piperideine-2-carboxylate <=> L-Pipecolate. L-Pipecolate + NADP+ <=> Delta1-Piperideine-2-carboxylate + NADPH + H+ (R02203, EC 1.5.1.21). Catalysed by delta1-piperideine-2-carboxylate reductase: MRB56_15745.
5. L-Pipecolate <=> (S)-2,3,4,5-Tetrahydropyridine-2-carboxylate. (S)-2,3,4,5-Tetrahydropyridine-2-carboxylate <=> L-Pipecolate (R08414). Catalysed by L-pipecolate oxidase: MRB56_15560.
6. (S)-2,3,4,5-Tetrahydropyridine-2-carboxylate <=> L-2-Aminoadipate 6-semialdehyde. Reaction R02317. No gene is listed for this step.
7. L-2-Aminoadipate 6-semialdehyde <=> L-2-Aminoadipate (R13037). Catalysed by L-aminoadipate-semialdehyde dehydrogenase: MRB56_15575.
8. L-2-Aminoadipate <=> 2-Oxoadipate. L-2-Aminoadipate + 2-Oxoglutarate <=> 2-Oxoadipate + L-Glutamate (R01939, EC 2.6.1.39). Catalysed by 2-aminoadipate transaminase: MRB56_15595.
9. 2-Oxoadipate <=> (R)-2-Hydroxyglutarate. 2-Oxoadipate + Oxygen <=> (R)-2-Hydroxyglutarate + CO2 (R13011, EC 1.13.11.93). Catalysed by 2-oxoadipate dioxygenase/decarboxylase: MRB56_22960.
10. (R)-2-Hydroxyglutarate <=> 2-Oxoglutarate (R13036, EC 1.1.-.-). Catalysed by (R)-2-hydroxyglutarate dehydrogenase: MRB56_17180.
11. 2-Oxoglutarate <=> Succinate. Reaction R12216. No gene is listed for this step.

## Thiamine biosynthesis, prokaryotes, AIR (+ DXP/glycine) => TMP/TPP (module M00895, partly present)
1. Sulfur-carrier protein <=> Adenylyl-[sulfur-carrier protein]. Reaction R07459. No gene is listed for this step.
2. Adenylyl-[sulfur-carrier protein] <=> Thiocarboxy-[sulfur-carrier protein]. [Enzyme]-S-sulfanylcysteine + Adenylyl-[sulfur-carrier protein] + Reduced acceptor <=> AMP + Thiocarboxy-[sulfur-carrier protein] + [Enzyme]-cysteine + Acceptor (R07461, EC 2.8.1.4). Catalysed by tRNA uracil 4-sulfurtransferase: thiI (MRB56_10525).
3. New starting compound: Glycine <=> Iminoglycine. Glycine + Oxygen <=> Iminoglycine + Hydrogen peroxide (R07463, EC 1.4.3.19). Catalysed by glycine oxidase: thiO (MRB56_02665), thiO (MRB56_06790).
4. 1-Deoxy-D-xylulose 5-phosphate + Iminoglycine + Thiocarboxy-[sulfur-carrier protein] <=> 2-[(2R,5Z)-2-Carboxy-4-methylthiazol-5(2H)-ylidene]ethyl phosphate. 1-Deoxy-D-xylulose 5-phosphate + Iminoglycine + Thiocarboxy-[sulfur-carrier protein] <=> 2-[(2R,5Z)-2-Carboxy-4-methylthiazol-5(2H)-ylidene]ethyl phosphate + Sulfur-carrier protein + 2 H2O (R10247, EC 2.8.1.10). Catalysed by thiazole synthase: MRB56_00700.
5. 2-[(2R,5Z)-2-Carboxy-4-methylthiazol-5(2H)-ylidene]ethyl phosphate <=> 2-(2-Carboxy-4-methylthiazol-5-yl)ethyl phosphate. Reaction R09977. No gene is listed for this step.
6. New starting compound: Aminoimidazole ribotide <=> 4-Amino-2-methyl-5-(phosphooxymethyl)pyrimidine. Aminoimidazole ribotide + S-Adenosyl-L-methionine <=> 4-Amino-2-methyl-5-(phosphooxymethyl)pyrimidine + 5'-Deoxyadenosine + L-Methionine + Formate + CO (R03472, EC 4.1.99.17). Catalysed by phosphomethylpyrimidine synthase: thiC (MRB56_06915).
7. 4-Amino-2-methyl-5-(phosphooxymethyl)pyrimidine <=> 4-Amino-5-hydroxymethyl-2-methylpyrimidine diphosphate. Reaction R04509 (thiD, MRB56_24075), as in step 3 of module M00899.
8. 4-Amino-5-hydroxymethyl-2-methylpyrimidine diphosphate + 2-(2-Carboxy-4-methylthiazol-5-yl)ethyl phosphate <=> Thiamin monophosphate. 4-Amino-5-hydroxymethyl-2-methylpyrimidine diphosphate + 2-(2-Carboxy-4-methylthiazol-5-yl)ethyl phosphate <=> Thiamin monophosphate + Diphosphate + CO2 (R10712, EC 2.5.1.3). Catalysed by thiamine-phosphate pyrophosphorylase: thiE.
9. Thiamin monophosphate <=> Thiamin diphosphate. ATP + Thiamin monophosphate <=> ADP + Thiamin diphosphate (R00617, EC 2.7.4.16). Catalysed by thiamine-monophosphate kinase: thiL (MRB56_18155).

## PreQ1 biosynthesis, GTP => 7-Aminomethyl-7-deazaguanine (module M00988, partly present)
1. GTP <=> Formamidopyrimidine nucleoside triphosphate. Reaction R00428 (folE, folE2), as in step 1 of module M00126.
2. Formamidopyrimidine nucleoside triphosphate <=> 2,5-Diaminopyrimidine nucleoside triphosphate. Reaction R05046 (folE, folE2), as in step 2 of module M00126.
3. 2,5-Diaminopyrimidine nucleoside triphosphate <=> 2,5-Diamino-6-(5'-triphosphoryl-3',4'-trihydroxy-2'-oxopentyl)-amino-4-oxopyrimidine. Reaction R05048 (folE, folE2), as in step 3 of module M00126.
4. 2,5-Diamino-6-(5'-triphosphoryl-3',4'-trihydroxy-2'-oxopentyl)-amino-4-oxopyrimidine <=> 7,8-Dihydroneopterin 3'-triphosphate. Reaction R04639 (folE, folE2), as in step 4 of module M00126.
5. 7,8-Dihydroneopterin 3'-triphosphate <=> 6-Carboxy-5,6,7,8-tetrahydropterin. Reaction R09959. No gene is listed for this step.
6. 6-Carboxy-5,6,7,8-tetrahydropterin <=> 7-Carboxy-7-carbaguanine. 6-Carboxy-5,6,7,8-tetrahydropterin <=> 7-Carboxy-7-carbaguanine + Ammonia (R10002, EC 4.3.99.3). Catalysed by 7-carboxy-7-deazaguanine synthase: queE (MRB56_12375).
7. 7-Carboxy-7-carbaguanine <=> 7-Cyano-7-carbaguanine. 2 ATP + Ammonia + 7-Carboxy-7-carbaguanine <=> 2 AMP + 2 Diphosphate + 7-Cyano-7-carbaguanine (R09978, EC 6.3.4.20). Catalysed by 7-cyano-7-deazaguanine synthase: queC (MRB56_12370).
8. 7-Cyano-7-carbaguanine <=> 7-Aminomethyl-7-carbaguanine. 7-Aminomethyl-7-carbaguanine + 2 NADP+ <=> 7-Cyano-7-carbaguanine + 2 NADPH + 2 H+ (R07605, EC 1.7.1.13). Catalysed by 7-cyano-7-deazaguanine reductase: queF (MRB56_15765).

## De novo pyrimidine biosynthesis, glutamine (+ PRPP) => UMP (module M00051, partly present)
1. L-Glutamine <=> Carbamoyl phosphate. 2 ATP + L-Glutamine + HCO3- + H2O <=> 2 ADP + Orthophosphate + L-Glutamate + Carbamoyl phosphate (R00575, EC 6.3.5.5). Catalysed by carbamoyl-phosphate synthase large subunit: carB (MRB56_01145); carbamoyl-phosphate synthase small subunit: carA (MRB56_01140).
2. Carbamoyl phosphate <=> N-Carbamoyl-L-aspartate. Carbamoyl phosphate + L-Aspartate <=> Orthophosphate + N-Carbamoyl-L-aspartate (R01397, EC 2.1.3.2). Catalysed by aspartate carbamoyltransferase catalytic subunit: pyrB (MRB56_00325).
3. N-Carbamoyl-L-aspartate <=> (S)-Dihydroorotate. (S)-Dihydroorotate + H2O <=> N-Carbamoyl-L-aspartate (R01993, EC 3.5.2.3). Catalysed by dihydroorotase: pyrC (MRB56_10035).
4. (S)-Dihydroorotate <=> Orotate. (S)-Dihydroorotate + Quinone <=> Orotate + Hydroquinone (R01868, EC 1.3.5.2). Catalysed by dihydroorotate dehydrogenase: MRB56_16565.
5. Orotate + 5-Phospho-alpha-D-ribose 1-diphosphate <=> Orotidine 5'-phosphate. Orotidine 5'-phosphate + Diphosphate <=> Orotate + 5-Phospho-alpha-D-ribose 1-diphosphate (R01870, EC 2.4.2.10). Catalysed by orotate phosphoribosyltransferase: pyrE (MRB56_23555).
6. Orotidine 5'-phosphate <=> UMP. Orotidine 5'-phosphate <=> UMP + CO2 (R00965, EC 4.1.1.23). Catalysed by orotidine-5'-phosphate decarboxylase: pyrF (MRB56_09755).

## NAD biosynthesis, tryptophan => quinolinate => NAD (module M00912, partly present)
1. L-Tryptophan <=> L-Formylkynurenine. L-Tryptophan + Oxygen <=> L-Formylkynurenine (R00678, EC 1.13.11.11). Catalysed by tryptophan 2,3-dioxygenase: kynA (MRB56_12055).
2. L-Formylkynurenine <=> L-Kynurenine. L-Formylkynurenine + H2O <=> Formate + L-Kynurenine (R01959, EC 3.5.1.9). Catalysed by arylformamidase: kynB (MRB56_12050).
3. L-Kynurenine <=> 3-Hydroxy-L-kynurenine. Reaction R01960. No gene is listed for this step.
4. 3-Hydroxy-L-kynurenine <=> 3-Hydroxyanthranilate. 3-Hydroxy-L-kynurenine + H2O <=> 3-Hydroxyanthranilate + L-Alanine (R02668, EC 3.7.1.3). Catalysed by kynureninase: kynU (MRB56_12045).
5. 3-Hydroxyanthranilate <=> 2-Amino-3-carboxymuconate semialdehyde. Reaction R02665. No gene is listed for this step.
6. 2-Amino-3-carboxymuconate semialdehyde <=> Quinolinate. Quinolinate + H2O <=> 2-Amino-3-carboxymuconate semialdehyde (R04293). Non-enzymatic.
7. Quinolinate <=> Nicotinate D-ribonucleotide. Reaction R03348 (nadC), as in step 3 of module M00115.
8. Nicotinate D-ribonucleotide <=> Deamino-NAD+. Reaction R03005 (nadD, MRB56_11685), as in step 4 of module M00115.
9. Deamino-NAD+ <=> NAD+. Reaction R00257 (MRB56_02675), as in step 5 of module M00115.

## Tyrosine degradation, tyrosine => homogentisate (module M00044, partly present)
1. L-Tyrosine <=> 3-(4-Hydroxyphenyl)pyruvate. L-Tyrosine + 2-Oxoglutarate <=> 3-(4-Hydroxyphenyl)pyruvate + L-Glutamate (R00734, EC 2.6.1.1, 2.6.1.9). Catalysed by aspartate aminotransferase: MRB56_17765; aspartate aminotransferase: MRB56_13315; histidinol-phosphate aminotransferase: MRB56_09970, hisC.
2. 3-(4-Hydroxyphenyl)pyruvate <=> Homogentisate. 3-(4-Hydroxyphenyl)pyruvate + Oxygen <=> Homogentisate + CO2 (R02521, EC 1.13.11.27). Catalysed by 4-hydroxyphenylpyruvate dioxygenase: hppD (MRB56_13255).
3. Homogentisate <=> 4-Maleylacetoacetate. Homogentisate + Oxygen <=> 4-Maleylacetoacetate (R02519, EC 1.13.11.5). Catalysed by homogentisate 1,2-dioxygenase: hmgA (MRB56_00425).
4. 4-Maleylacetoacetate <=> 4-Fumarylacetoacetate (R03181, EC 5.2.1.2). Catalysed by maleylacetoacetate isomerase: maiA (MRB56_00415).
5. 4-Fumarylacetoacetate <=> Acetoacetate + Fumarate. Acetoacetate + Fumarate <=> 4-Fumarylacetoacetate + H2O (R01364, EC 3.7.1.2). Catalysed by fumarylacetoacetate (FAA) hydrolase: MRB56_00420.

## Assimilatory sulfate reduction, sulfate => H2S (module M00176, partly present)
1. Sulfate <=> Adenylyl sulfate. ATP + Sulfate <=> Diphosphate + Adenylyl sulfate (R00529, EC 2.7.7.4). Catalysed by bifunctional enzyme CysN/CysC: cysN (MRB56_09845), cysN (MRB56_19805); sulfate adenylyltransferase subunit 1: cysN (MRB56_17610); sulfate adenylyltransferase subunit 2: cysD (MRB56_09835), cysD (MRB56_17615), cysD (MRB56_19800).
2. Adenylyl sulfate <=> 3'-Phosphoadenylyl sulfate. ATP + Adenylyl sulfate <=> ADP + 3'-Phosphoadenylyl sulfate (R00509, EC 2.7.1.25). Catalysed by bifunctional enzyme CysN/CysC: cysN.
3. 3'-Phosphoadenylyl sulfate <=> Sulfite. Thioredoxin + 3'-Phosphoadenylyl sulfate <=> Thioredoxin disulfide + Sulfite + Adenosine 3',5'-bisphosphate (R02021, EC 1.8.4.8). Catalysed by phosphoadenosine phosphosulfate reductase: MRB56_17150.
4. Sulfite <=> Hydrogen sulfide. Hydrogen sulfide + 3 NADP+ + 3 H2O <=> Sulfite + 3 NADPH + 3 H+ (R00858, EC 1.8.1.2). Catalysed by sulfite reductase (NADPH) hemoprotein beta-component: MRB56_11000.

## Purine degradation, xanthine => urea (module M00546, partly present)
1. Xanthine <=> Urate. Reaction R02103 (xdhA, xdhB), as in step 7 of module M00958.
2. Urate <=> 5-Hydroxyisourate. Reaction R02106 or R09514. No gene is listed for this step.
3. 5-Hydroxyisourate <=> 5-Hydroxy-2-oxo-4-ureido-2,5-dihydro-1H-imidazole-5-carboxylate. 5-Hydroxyisourate + H2O <=> 5-Hydroxy-2-oxo-4-ureido-2,5-dihydro-1H-imidazole-5-carboxylate (R06601, EC 3.5.2.17). Catalysed by 5-hydroxyisourate hydrolase: uraH (MRB56_04735).
4. 5-Hydroxy-2-oxo-4-ureido-2,5-dihydro-1H-imidazole-5-carboxylate <=> (S)-Allantoin. 5-Hydroxy-2-oxo-4-ureido-2,5-dihydro-1H-imidazole-5-carboxylate <=> (S)-Allantoin + CO2 (R06604, EC 4.1.1.97). Catalysed by 2-oxo-4-hydroxy-4-carboxy-5-ureidoimidazoline decarboxylase: uraD (MRB56_04730).
5. (S)-Allantoin <=> Allantoate. (S)-Allantoin + H2O <=> Allantoate (R02425, EC 3.5.2.5). Catalysed by allantoinase: puuE (MRB56_04770).
6. Allantoate <=> Urea. Reaction R02422. No gene is listed for this step.

## Arginine succinyltransferase pathway, arginine => glutamate (module M00879, partly present)
1. L-Arginine <=> N2-Succinyl-L-arginine. Succinyl-CoA + L-Arginine <=> CoA + N2-Succinyl-L-arginine (R00832, EC 2.3.1.109). Catalysed by arginine N-succinyltransferase: astA (MRB56_19240), MRB56_19245.
2. N2-Succinyl-L-arginine <=> N2-Succinyl-L-ornithine. N2-Succinyl-L-arginine + 2 H2O <=> N2-Succinyl-L-ornithine + CO2 + 2 Ammonia (R04189, EC 3.5.3.23). Catalysed by succinylarginine dihydrolase: astB (MRB56_19230).
3. N2-Succinyl-L-ornithine <=> N-Succinyl-L-glutamate 5-semialdehyde. Reaction R04217. No gene is listed for this step.
4. N-Succinyl-L-glutamate 5-semialdehyde <=> N-Succinyl-L-glutamate. N-Succinyl-L-glutamate 5-semialdehyde + NAD+ + H2O <=> N-Succinyl-L-glutamate + NADH + H+ (R05049, EC 1.2.1.71). Catalysed by succinylglutamic semialdehyde dehydrogenase: astD (MRB56_19235).
5. N-Succinyl-L-glutamate <=> L-Glutamate. N-Succinyl-L-glutamate + H2O <=> L-Glutamate + Succinate (R00411, EC 3.5.1.96). Catalysed by succinylglutamate desuccinylase: MRB56_04550.

## Phenylalanine biosynthesis, chorismate => phenylpyruvate => phenylalanine (module M00024, partly present)
1. Chorismate <=> Prephenate (R01715, EC 5.4.99.5). Catalysed by chorismate mutase: aroQ (MRB56_06460); chorismate mutase / prephenate dehydratase: pheA (MRB56_10090).
2. Prephenate <=> Phenylpyruvate. Prephenate <=> Phenylpyruvate + H2O + CO2 (R01373, EC 4.2.1.51). Catalysed by chorismate mutase / prephenate dehydratase: pheA.
3. Phenylpyruvate <=> L-Phenylalanine. L-Phenylalanine + 2-Oxoglutarate <=> Phenylpyruvate + L-Glutamate (R00694, EC 2.6.1.1, 2.6.1.9). Catalysed by aspartate aminotransferase: MRB56_17765; aspartate aminotransferase: MRB56_13315; histidinol-phosphate aminotransferase: MRB56_09970, hisC.

## C10-C20 isoprenoid biosynthesis, bacteria (module M00364, partly present)
1. Dimethylallyl diphosphate + Isopentenyl diphosphate <=> Geranyl diphosphate. Dimethylallyl diphosphate + Isopentenyl diphosphate <=> Diphosphate + Geranyl diphosphate (R01658, EC 2.5.1.1). Catalysed by geranylgeranyl diphosphate synthase, type II: ispA (MRB56_00480).
2. Geranyl diphosphate + Isopentenyl diphosphate <=> trans,trans-Farnesyl diphosphate. Geranyl diphosphate + Isopentenyl diphosphate <=> Diphosphate + trans,trans-Farnesyl diphosphate (R02003, EC 2.5.1.10). Catalysed by geranylgeranyl diphosphate synthase, type II: ispA.
3. trans,trans-Farnesyl diphosphate + Isopentenyl diphosphate <=> Geranylgeranyl diphosphate. trans,trans-Farnesyl diphosphate + Isopentenyl diphosphate <=> Diphosphate + Geranylgeranyl diphosphate (R02061, EC 2.5.1.29). Catalysed by geranylgeranyl diphosphate synthase, type II: ispA.

## Methionine degradation (module M00035, partly present)
1. L-Methionine <=> S-Adenosyl-L-methionine. Orthophosphate + Diphosphate + S-Adenosyl-L-methionine <=> ATP + L-Methionine + H2O (R00177, EC 2.5.1.6). Catalysed by S-adenosylmethionine synthetase: metK (MRB56_01360).
2. S-Adenosyl-L-methionine <=> S-Adenosyl-L-homocysteine. S-Adenosyl-L-methionine + DNA cytosine <=> S-Adenosyl-L-homocysteine + 5-Methylcytosine in DNA (R04858, EC 2.1.1.37). Catalysed by DNA (cytosine-5)-methyltransferase 1: MRB56_15860, dcm (MRB56_23680).
3. S-Adenosyl-L-homocysteine <=> L-Homocysteine. S-Adenosyl-L-homocysteine + H2O <=> Adenosine + L-Homocysteine (R00192, EC 3.13.2.1). Catalysed by adenosylhomocysteinase: ahcY (MRB56_01375).
4. L-Serine + L-Homocysteine <=> L-Cystathionine. Reaction R01290. No gene is listed for this step.

## GABA biosynthesis, prokaryotes, putrescine => GABA (module M00136, partly present)
1. Putrescine <=> gamma-L-Glutamylputrescine. Reaction R07414. No gene is listed for this step.
2. gamma-L-Glutamylputrescine <=> gamma-Glutamyl-gamma-aminobutyraldehyde. gamma-L-Glutamylputrescine + H2O + Oxygen <=> gamma-Glutamyl-gamma-aminobutyraldehyde + Ammonia + Hydrogen peroxide (R07415, EC 1.4.3.-). Catalysed by gamma-glutamylputrescine oxidase: MRB56_06485, MRB56_08450, MRB56_08485, MRB56_15585.
3. gamma-Glutamyl-gamma-aminobutyraldehyde <=> 4-(L-gamma-Glutamylamino)butanoate. gamma-Glutamyl-gamma-aminobutyraldehyde + NAD+ + H2O <=> 4-(L-gamma-Glutamylamino)butanoate + NADH + H+ (R07417, EC 1.2.1.99). Catalysed by 4-(gamma-glutamylamino)butanal dehydrogenase: MRB56_07835, MRB56_15500. Alternatively: gamma-Glutamyl-gamma-aminobutyraldehyde + NADP+ + H2O <=> 4-(L-gamma-Glutamylamino)butanoate + NADPH + H+ (R07418, EC 1.2.1.99). Catalysed by 4-(gamma-glutamylamino)butanal dehydrogenase: MRB56_07835, MRB56_15500.
4. 4-(L-gamma-Glutamylamino)butanoate <=> 4-Aminobutanoate. Reaction R07419. No gene is listed for this step.

## C4-dicarboxylic acid cycle, phosphoenolpyruvate carboxykinase type (module M00170, partly present)
1. Phosphoenolpyruvate <=> Oxaloacetate. Reaction R00345 (ppc), as in step 3 of module M00173.
2. Oxaloacetate <=> L-Aspartate. L-Aspartate + 2-Oxoglutarate <=> Oxaloacetate + L-Glutamate (R00355, EC 2.6.1.1). Catalysed by aspartate aminotransferase: MRB56_17765; aspartate aminotransferase: MRB56_13315.
3. L-Aspartate <=> Oxaloacetate. Reaction R00355 (MRB56_17765, MRB56_13315), as in step 2 of module M00170.
4. Oxaloacetate <=> Phosphoenolpyruvate. ATP + Oxaloacetate <=> ADP + Phosphoenolpyruvate + CO2 (R00341, EC 4.1.1.49). Catalysed by phosphoenolpyruvate carboxykinase (ATP): MRB56_18035.

## Isoleucine biosynthesis, pyruvate => 2-oxobutanoate (module M00535, partly present)
1. Pyruvate <=> (R)-2-Methylmalate. Reaction R07399. No gene is listed for this step.
2. (R)-2-Methylmalate <=> 2-Methylmaleate. (R)-2-Methylmalate <=> 2-Methylmaleate + H2O (R03896, EC 4.2.1.35). Catalysed by 3-isopropylmalate/(R)-2-methylmalate dehydratase large subunit: leuC; 3-isopropylmalate/(R)-2-methylmalate dehydratase small subunit: leuD.
3. 2-Methylmaleate <=> D-erythro-3-Methylmalate. 2-Methylmaleate + H2O <=> D-erythro-3-Methylmalate (R03898, EC 4.2.1.35). Catalysed by 3-isopropylmalate/(R)-2-methylmalate dehydratase large subunit: leuC; 3-isopropylmalate/(R)-2-methylmalate dehydratase small subunit: leuD.
4. D-erythro-3-Methylmalate <=> 2-Oxobutanoate. 2-Oxobutanoate + CO2 + NADH + H+ <=> D-erythro-3-Methylmalate + NAD+ (R00994, EC 1.1.1.85). Catalysed by 3-isopropylmalate dehydrogenase: leuB.

## Toluene degradation, toluene => benzoate (module M00538, partly present)
1. Toluene <=> Benzyl alcohol. Benzyl alcohol + 2 Oxidized ferredoxin + H2O <=> Toluene + Oxygen + 2 Reduced ferredoxin + 2 H+ (R02550, EC 1.14.15.26). Catalysed by toluene methyl-monooxygenase: MRB56_16160; toluene methyl-monooxygenase electron transfer component: MRB56_16155.
2. Benzyl alcohol <=> Benzaldehyde. Benzyl alcohol + NAD+ <=> Benzaldehyde + NADH + H+ (R01763, EC 1.1.1.90). Catalysed by aryl-alcohol dehydrogenase: MRB56_16200.
3. Benzaldehyde <=> Benzoate. Benzaldehyde + NAD+ + H2O <=> Benzoate + NADH + H+ (R01419, EC 1.2.1.28). Catalysed by benzaldehyde dehydrogenase (NAD): MRB56_05630, MRB56_16205, MRB56_16350.

## Cysteine biosynthesis, methionine => cysteine (module M00609, partly present)
1. L-Methionine <=> S-Adenosyl-L-methionine. Reaction R00177 (metK), as in step 1 of module M00035.
2. S-Adenosyl-L-methionine <=> S-Adenosyl-L-homocysteine. Reaction R10404. No gene is listed for this step.
3. S-Adenosyl-L-homocysteine <=> S-Ribosyl-L-homocysteine. S-Adenosyl-L-homocysteine + H2O <=> S-Ribosyl-L-homocysteine + Adenine (R00194, EC 3.2.2.9). Catalysed by adenosylhomocysteine nucleosidase: mtnN (MRB56_10555).
